# Sulfur metabolism - Paenibacillus sp. URB8-2
KEGG pathway paub00920
Organism: Paenibacillus sp. URB8-2 (Prokaryotes > Bacteria > Bacilli > Paenibacillus)
Derived from the reference map by orthology, which does not show that the pathway is active here.
Only part of this genome's gene assignments is listed here.
Class: Metabolism > Energy metabolism

[Cysteine biosynthesis, serine => cysteine (module M00021, complete in this genome)]
1) L-Serine => O-Acetyl-L-serine. L-Serine + Acetyl-CoA <=> O-Acetyl-L-serine + CoA (R00586, EC 2.3.1.30). Catalysed by serine O-acetyltransferase: cysE (PUR_46460).
2) O-Acetyl-L-serine + Hydrogen sulfide => L-Cysteine. O-Acetyl-L-serine + Hydrogen sulfide <=> L-Cysteine + Acetate (R00897, EC 2.5.1.47). Catalysed by cysteine synthase: cysK_1 (PUR_00640), PUR_12440, cysK_2 (PUR_22930), PUR_25410, cysK_3 (PUR_25460).

[Assimilatory sulfate reduction, sulfate => H2S (module M00176, partly present)]
1) Sulfate <=> Adenylyl sulfate. ATP + Sulfate <=> Diphosphate + Adenylyl sulfate (R00529, EC 2.7.7.4). Catalysed by sulfate adenylyltransferase: sat (PUR_45910).
2) Adenylyl sulfate => 3'-Phosphoadenylyl sulfate. Reaction R00509.
3) 3'-Phosphoadenylyl sulfate => Sulfite. Thioredoxin + 3'-Phosphoadenylyl sulfate <=> Thioredoxin disulfide + Sulfite + Adenosine 3',5'-bisphosphate (R02021, EC 1.8.4.8). Catalysed by phosphoadenosine phosphosulfate reductase: cysH (PUR_45920).
4) Sulfite <=> Hydrogen sulfide. Hydrogen sulfide + 3 NADP+ + 3 H2O <=> Sulfite + 3 NADPH + 3 H+ (R00858, EC 1.8.1.2). Catalysed by sulfite reductase (NADPH) flavoprotein alpha-component: PUR_27390, cysJ (PUR_27830); sulfite reductase (NADPH) hemoprotein beta-component: cysI (PUR_27820).

[Further reactions]
3'-Phosphoadenylyl sulfate => Adenylyl sulfate. 3'-Phosphoadenylyl sulfate + H2O <=> Adenylyl sulfate + Orthophosphate (R00508, EC 3.1.3.7). Catalysed by bifunctional oligoribonuclease and PAP phosphatase NrnA: PUR_30620.
O-Succinyl-L-homoserine + Hydrogen sulfide => Succinate + L-Homocysteine. O-Succinyl-L-homoserine + Hydrogen sulfide <=> L-Homocysteine + Succinate (R01288, EC 2.5.1.48). Catalysed by cystathionine gamma-synthase: PUR_18000.
Thiosulfate => Sulfite. Thiosulfate + Cyanide ion <=> Sulfite + Thiocyanate (R01931, EC 2.8.1.1). Catalysed by thiosulfate/3-mercaptopyruvate sulfurtransferase: PUR_25740.
L-Homoserine => O-Succinyl-L-homoserine. Succinyl-CoA + L-Homoserine <=> CoA + O-Succinyl-L-homoserine (R01777, EC 2.3.1.46). Catalysed by homoserine O-succinyltransferase/O-acetyltransferase: PUR_17990.
Alkanesulfonate => Sulfite. Alkanesulfonate + Reduced FMN + Oxygen <=> Aldehyde + FMN + Sulfite + H2O (R07210, EC 1.14.14.5). Catalysed by FMN reductase: PUR_04100; alkanesulfonate monooxygenase: ssuD (PUR_36050).
Methanesulfonic acid => Sulfite. Methanesulfonic acid + Reduced FMN + Oxygen <=> FMN + Sulfite + H2O + Formaldehyde (R10206, EC 1.14.14.34, 1.14.14.5). Catalysed by FMN reductase: PUR_04100; alkanesulfonate monooxygenase: ssuD.

[Other genes on the map]
cysU (PUR_03880): sulfate/thiosulfate transport system permease protein [K02046]
cysT (PUR_12920): sulfate/thiosulfate transport system permease protein [K02046]
PUR_39370: taurine transport system ATP-binding protein [K10831; EC 7.6.2.7]
PUR_39380: taurine transport system substrate-binding protein [K15551]
PUR_45010: sulfonate transport system substrate-binding protein [K15553]
PUR_45040: sulfonate transport system permease protein [K15554]
ssuC_2 (PUR_45050): sulfonate transport system permease protein [K15554]
ssuB (PUR_45060): sulfonate transport system ATP-binding protein [K15555; EC 7.6.2.14]
PUR_03870: sulfate/thiosulfate transport system substrate-binding protein [K23163]
sbpA (PUR_12950): sulfate/thiosulfate transport system substrate-binding protein [K23163]

[Modules complete in this genome]
Cysteine biosynthesis, serine => cysteine (M00021)
